RNA polymerase - Lysinibacillus sp. 2017
KEGG pathway lyz03020
Organism: Lysinibacillus sp. 2017 (Prokaryotes > Bacteria > Bacilli > Lysinibacillus)
Genes are placed on KEGG's reference pathway by orthology. The organism may not use every step.
Class: Genetic Information Processing > Transcription

## Genes
  rpoB (DCE79_17930): DNA-directed RNA polymerase subunit beta [K03043; EC 2.7.7.6]
  rpoC (DCE79_17925): DNA-directed RNA polymerase subunit beta' [K03046; EC 2.7.7.6]
  DCE79_17725: DNA-directed RNA polymerase subunit alpha [K03040; EC 2.7.7.6]
  DCE79_04110: DNA-directed RNA polymerase subunit omega [K03060; EC 2.7.7.6]
  rpoE (DCE79_02255): DNA-directed RNA polymerase subunit delta [K03048]
